The Consensus Genome-Scale Metabolic Model of Yeast (tkn-tub/bioelectrodynamics): Oxidative phosphorylation
Organism: Saccharomyces cerevisiae S288C
15 reactions and 73 genes.

reaction | equation | compartment | EC | gene rule | PMID
r_0226: ATP synthase | ADP [mitochondrion] + 3 H+ [cytoplasm] + phosphate [mitochondrion] -> ATP [mitochondrion] + 2 H+ [mitochondrion] + H2O [mitochondrion] | several | 3.6.3.14 | ATP8 [Q0080] and ATP6 [Q0085] and OLI1 [Q0130] and ATP1 [YBL099W] and ATP3 [YBR039W] and ATP16 [YDL004W] and ATP5 [YDR298C] and ATP17 [YDR377W] and ATP2 [YJR121W] and ATP7 [YKL016C] and ATP14 [YLR295C] and ATP18 [YML081C-A] and ATP4 [YPL078C] and ATP15 [YPL271W] and TIM11 [YDR322C-A] and ATP20 [YPR020W] and ATP19 [YOL077W-A] | -
r_0568: inorganic diphosphatase | diphosphate + H2O -> H+ + 2 phosphate | cytoplasm | 3.6.1.1 | IPP1 [YBR011C] | -
r_0569: inorganic diphosphatase | diphosphate + H2O -> H+ + 2 phosphate | mitochondrion | 3.6.1.1 | PPA2 [YMR267W] | -
r_0770: NADH dehydrogenase, cytosolic/mitochondrial | H+ [cytoplasm] + NADH [cytoplasm] + ubiquinone-6 [mitochondrion] -> NAD [cytoplasm] + ubiquinol-6 [mitochondrion] | several | 1.6.5.9 | NDE2 [YDL085W] or NDE1 [YMR145C] | -
r_0773: NADH:ubiquinone oxidoreductase | H+ + NADH + ubiquinone-6 -> NAD + ubiquinol-6 | mitochondrion | 1.6.5.9 | NDI1 [YML120C] | -
r_1085: V-ATPase, Golgi | ATP [cytoplasm] + H+ [cytoplasm] + H2O [cytoplasm] -> ADP [cytoplasm] + 2 H+ [Golgi] + phosphate [cytoplasm] | several | 3.1.-.-, 3.6.3.14 | (YPR170W-B and VMA2 [YBR127C] and VMA1 [YDL185W] and VMA4 [YOR332W] and VMA16 [YHR026W] and VMA3 [YEL027W] and VMA5 [YKL080W] and VMA6 [YLR447C] and VMA8 [YEL051W] and VMA11 [YPL234C] and STV1 [YMR054W] and VMA7 [YGR020C] and VMA13 [YPR036W] and VMA10 [YHR039C-A] and VOA1 [YGR106C] and VMA9 [YCL005W-A]) or (VMA2 [YBR127C] and VMA1 [YDL185W] and VMA4 [YOR332W] and VMA16 [YHR026W] and VMA3 [YEL027W] and VMA5 [YKL080W] and VMA6 [YLR447C] and VMA8 [YEL051W] and VMA11 [YPL234C] and STV1 [YMR054W] and VMA7 [YGR020C] and VMA13 [YPR036W] and VMA10 [YHR039C-A] and VOA1 [YGR106C] and VMA9 [YCL005W-A]) | -
r_1086: V-ATPase, vacuole | ATP [cytoplasm] + H+ [cytoplasm] + H2O [cytoplasm] -> ADP [cytoplasm] + 2 H+ [vacuole] + phosphate [cytoplasm] | several | 3.1.-.-, 3.6.3.14 | (VMA2 [YBR127C] and VMA1 [YDL185W] and VMA3 [YEL027W] and VMA8 [YEL051W] and VMA7 [YGR020C] and VMA16 [YHR026W] and VMA10 [YHR039C-A] and VMA5 [YKL080W] and VMA6 [YLR447C] and VPH1 [YOR270C] and VMA4 [YOR332W] and VMA11 [YPL234C] and VMA13 [YPR036W] and YPR170W-B and VOA1 [YGR106C] and VMA9 [YCL005W-A]) or (VMA2 [YBR127C] and VMA1 [YDL185W] and VMA3 [YEL027W] and VMA8 [YEL051W] and VMA7 [YGR020C] and VMA16 [YHR026W] and VMA10 [YHR039C-A] and VMA5 [YKL080W] and VMA6 [YLR447C] and VPH1 [YOR270C] and VMA4 [YOR332W] and VMA11 [YPL234C] and VMA13 [YPR036W] and VOA1 [YGR106C] and VMA9 [YCL005W-A]) | -
r_4722: polyphosphate polymerase, c | 2 ATP [cytoplasm] + H2O [cytoplasm] -> 2 ADP [cytoplasm] + H+ [cytoplasm] + polyphosphate [vacuole] | several | 2.7.4.1 | VTC4 [YJL012C] | -
r_4723: polyphosphate phosphohydrolase, v | H2O + polyphosphate <-> H+ + 2 phosphate | vacuole | 3.6.1.10, 3.6.1.11 | PPX1 [YHR201C] or PPN1 [YDR452W] | -
r_4724: polyphosphate phosphohydrolase, m | H2O + polyphosphate <-> H+ + 2 phosphate | mitochondrion | 3.6.1.10, 3.6.1.11 | PPX1 [YHR201C] or PPN1 [YDR452W] | -
r_4725: polyphosphate phosphohydrolase, n | H2O + polyphosphate <-> H+ + 2 phosphate | nucleus | 3.6.1.10, 3.6.1.11 | PPX1 [YHR201C] or PPN1 [YDR452W] | -
r_0437: ferrocytochrome-c:hydrogen-peroxide oxidoreductase | 2 ferrocytochrome c + hydrogen peroxide -> 2 ferricytochrome c + 2 H2O | mitochondrion | 1.11.1.5 | (CYC7 [YEL039C] and CCP1 [YKR066C]) or (CYC1 [YJR048W] and CCP1 [YKR066C]) | -
r_0439: ubiquinol:ferricytochrome c reductase | 2 ferricytochrome c [mitochondrion] + 1.266 H+ [mitochondrion] + ubiquinol-6 [mitochondrion] -> 2 ferrocytochrome c [mitochondrion] + 2.532 H+ [cytoplasm] + ubiquinone-6 [mitochondrion] | several | 1.10.2.2 | (COB [Q0105] and COR1 [YBL045C] and QCR7 [YDR529C] and RIP1 [YEL024W] and CYC7 [YEL039C] and QCR6 [YFR033C] and QCR9 [YGR183C] and QCR10 [YHR001W-A] and QCR8 [YJL166W] and CYT1 [YOR065W] and QCR2 [YPR191W]) or (COB [Q0105] and COR1 [YBL045C] and QCR7 [YDR529C] and RIP1 [YEL024W] and QCR6 [YFR033C] and QCR9 [YGR183C] and QCR10 [YHR001W-A] and QCR8 [YJL166W] and CYC1 [YJR048W] and CYT1 [YOR065W] and QCR2 [YPR191W]) | -
r_0438: ferrocytochrome-c:oxygen oxidoreductase | ferrocytochrome c [mitochondrion] + 1.266 H+ [mitochondrion] + 0.25 oxygen [mitochondrion] -> ferricytochrome c [mitochondrion] + 0.633 H+ [cytoplasm] + 0.5 H2O [mitochondrion] | several | 1.9.3.1 | (COX1 [Q0045] and COX2 [Q0250] and COX3 [Q0275] and COX9 [YDL067C] and CYC7 [YEL039C] and COX4 [YGL187C] and COX13 [YGL191W] and COX6 [YHR051W] and COX5B [YIL111W] and COX12 [YLR038C] and COX8 [YLR395C] and COX7 [YMR256C]) or (COX1 [Q0045] and COX2 [Q0250] and COX3 [Q0275] and COX9 [YDL067C] and CYC7 [YEL039C] and COX4 [YGL187C] and COX13 [YGL191W] and COX6 [YHR051W] and COX12 [YLR038C] and COX8 [YLR395C] and COX7 [YMR256C] and COX5A [YNL052W]) or (COX1 [Q0045] and COX2 [Q0250] and COX3 [Q0275] and COX9 [YDL067C] and COX4 [YGL187C] and COX13 [YGL191W] and COX6 [YHR051W] and COX5B [YIL111W] and CYC1 [YJR048W] and COX12 [YLR038C] and COX8 [YLR395C] and COX7 [YMR256C]) or (COX1 [Q0045] and COX2 [Q0250] and COX3 [Q0275] and COX9 [YDL067C] and COX4 [YGL187C] and COX13 [YGL191W] and COX6 [YHR051W] and CYC1 [YJR048W] and COX12 [YLR038C] and COX8 [YLR395C] and COX7 [YMR256C] and COX5A [YNL052W]) or (COX1 [Q0045] and COX2 [Q0250] and COX3 [Q0275] and COX9 [YDL067C] and COX23 [YHR116W] and COX20 [YDR231C] and COX18 [YGR062C] and COX16 [YJL003W] and COX11 [YPL132W] and COX19 [YLL018C-A]) | -
r_4382: thiosulfate:ferricytochrome-c oxidoreductase | 2 ferricytochrome c [mitochondrion] + 2 thiosulfate [cytoplasm] <-> 2 ferrocytochrome c [mitochondrion] + tetrathionate [cytoplasm] | several | 1.8.2.2 | - | -